Pyruvate metabolism in Staphylococcus aureus subsp aureus 21283
Subsystem of AGORA2 Staphylococcus aureus subsp aureus 21283, a genome-scale metabolic model of Staphylococcus aureus subsp aureus 21283, version 2.01. It holds 22 reactions and 26 genes.

reaction | equation | compartment | EC | gene rule | PMID
AACGLYDH: aldehyde dehydrogenase (aminoacetaldehyde, nad[c]) | Aminoacetaldehyde + H2O + NAD+ <-> Glycine + 2 H+ + NADH | cytosol | 1.2.1.3 | SA21283_RS06535 or SA21283_RS06955 | -
ACTD: acetoin dehydrogenase | (R)-Acetoin + NAD+ -> Diacetyl + H+ + NADH | cytosol | 1.1.1.5 | SA21283_RS10345 | -
AKGS: 2-Oxogluterate synthase | CO2 + NADH + Succinyl-CoA -> 2-Oxoglutarate + CoA + NAD+ | cytosol | 1.2.4.2, 1.8.1.4, 2.3.1.61 | SA21283_RS12020 or SA21283_RS12015 | -
ALCD19: alcohol dehydrogenase (glycerol) | D-Glyceraldehyde + H+ + NADH <-> Glycerol + NAD+ | cytosol | 1.1.1.1 | SA21283_RS08260 or SA21283_RS15070 | -
DHAPT: Dihydroxyacetone phosphotransferase | glycerone + Phosphoenolpyruvate -> Dihydroxyacetone phosphate + Pyruvate | cytosol | 2.7.1.121 | SA21283_RS05935 or SA21283_RS05935 or SA21283_RS05940 or SA21283_RS05945 | -
LDH_D: D-Lactate Dehydrogenase | D-lactate + NAD+ <-> H+ + NADH + Pyruvate | cytosol | 1.1.1.28 | SA21283_RS06750 or SA21283_RS15615 | -
PFL: pyruvate formate lyase | CoA + Pyruvate -> Acetyl-CoA + Formate | cytosol | 2.3.1.54 | SA21283_RS14720 or SA21283_RS14715 | -
ACALD: acetaldehyde dehydrogenase (acetylating) | Acetaldehyde + CoA + NAD+ <-> Acetyl-CoA + H+ + NADH | cytosol | 1.2.1.10 | SA21283_RS15070 | -
ACCOACL: Acetyl-CoA:carbon-dioxide ligase (ADP-forming) | Acetyl-CoA + Carboxybiotin-carboxyl-carrier protein -> Holocarboxylase (biotin covalent bound to Lys residue of apoC) + Malonyl-CoA | cytosol | 6.4.1.2 | SA21283_RS13895 and SA21283_RS13890 | -
PTAr: phosphotransacetylase | Acetyl-CoA + phosphate <-> Acetyl phosphate + CoA | cytosol | 2.3.1.8 | SA21283_RS08400 | -
ACKr: acetate kinase | Acetate + ATP <-> Acetyl phosphate + ADP | cytosol | 2.7.2.1 | SA21283_RS13835 | -
ACYP_2: acylphosphatase (2) | Acetyl phosphate + H2O -> Acetate + H+ + phosphate | cytosol | 3.6.1.7 | SA21283_RS12425 | -
POX: pyruvate oxidase | H2O + Pyruvate + Ubiquinone-8 -> Acetate + CO2 + Ubiquinol-8 | cytosol | 1.2.2.2 | SA21283_RS11375 or SA21283_RS11375 | -
PYRDC: pyruvate decarboxylase | H+ + Pyruvate -> Acetaldehyde + CO2 | cytosol | 4.1.1.1 | SA21283_RS14880 | -
GLYOX: Hydroxyacylglutathione Hydrolase | H2O + (R)-S-lactoylglutathionate(1-) -> Reduced glutathione + H+ + D-lactate | cytosol | 3.1.2.6 | SA21283_RS04300 | -
D_LACD: D-Lactate dehydrogenase irreversible | 2 Ferricytochrome c + D-lactate -> 2 Ferrocytochrome C + 2 H+ + Pyruvate | cytosol | 1.1.2.4, 1.1.2.5 | SA21283_RS15615 or SA21283_RS06750 | -
LDH_D2: D-lactate dehydrogenase | D-lactate + Ubiquinone-8 -> Pyruvate + Ubiquinol-8 | cytosol | 1.1.2.4 | SA21283_RS15615 or SA21283_RS06750 | -
LCADi: Lactaldehyde Dehydrogenase | H2O + (S)-lactaldehyde + NAD+ -> 2 H+ + L-lactate + NADH | cytosol | 1.2.1.22 | SA21283_RS14975 | -
L_LACD: L-Lactate dehydrogenase, irreversible | 2 Ferricytochrome c + L-lactate -> 2 Ferrocytochrome C + 2 H+ + Pyruvate | cytosol | - | SA21283_RS14630 or SA21283_RS15825 | -
L_LACD2: L-Lactate dehydrogenase (ubiquinone) | L-lactate + Ubiquinone-8 -> Pyruvate + Ubiquinol-8 | cytosol | 1.1.2.3 | SA21283_RS14630 or SA21283_RS15825 | -
L_LACD3: L-Lactate dehydrogenase (menaquinone) | L-lactate + Menaquinone 8 -> Menaquinol 8 + Pyruvate | cytosol | 1.1.2.3 | SA21283_RS14630 or SA21283_RS15825 | -
ME2: Malic Enzyme (NADP) | L-malate + NADP+ -> CO2 + NADPH + Pyruvate | cytosol | 1.1.1.40 | SA21283_RS13885 | -